EMBL GEMs Mycobacterium avium subsp paratuberculosis K 10: Nucleotide Salvage Pathway
Organism: Mycobacterium avium subsp paratuberculosis K 10
74 reactions and 58 genes.
The model file names no subsystems; reactions are grouped by the subsystem or pathway that their identifiers have in BiGG, VMH, KEGG or MetaCyc, so a group may be only a fragment of its pathway.

- Adenosine + H+ + H2O -> Inosine + Ammonium in the cytosol. Adenosine deaminase (EC 3.5.4.4), encoded by WP_009978822.1.
- H2O + Inosine -> Hypoxanthine + D-Ribose in the cytosol. Inosine hydrolase (EC 3.2.2.8), encoded by WP_019306762.1.
- Hypoxanthine + 5-Phospho-alpha-D-ribose 1-diphosphate -> IMP + Diphosphate in the cytosol. Hypoxanthine phosphoribosyltransferase (Hypoxanthine) (EC 2.4.2.8), encoded by WP_003873258.1.
- Inosine + Phosphate <-> Hypoxanthine + Alpha-D-Ribose 1-phosphate in the cytosol. Purine-nucleoside phosphorylase (Inosine) (EC 2.4.2.15), encoded by WP_003878986.1.
- Deoxyinosine + Phosphate <-> 2-Deoxy-D-ribose 1-phosphate + Hypoxanthine in the cytosol. Purine-nucleoside phosphorylase (Deoxyinosine) (EC 2.4.2.4), encoded by WP_003878986.1.
- Deoxyadenosine + Phosphate <-> 2-Deoxy-D-ribose 1-phosphate + Adenine in the cytosol. Purine-nucleoside phosphorylase (Deoxyadenosine) (EC 2.4.2.1), encoded by WP_003878986.1.
- Deoxyguanosine + Phosphate <-> 2-Deoxy-D-ribose 1-phosphate + Guanine in the cytosol. Purine-nucleoside phosphorylase (Deoxyguanosine) (EC 2.4.2.4), encoded by WP_003878986.1.
- Phosphate + Thymidine <-> 2-Deoxy-D-ribose 1-phosphate + Thymine in the cytosol. Thymidine phosphorylase (EC 2.4.2.4), encoded by WP_003878995.1.
- Guanine + H+ + H2O -> Ammonium + Xanthine in the cytosol. Guanine deaminase (EC 3.5.4.3), encoded by WP_003875824.1.
- Phosphate + Xanthosine <-> Alpha-D-Ribose 1-phosphate + Xanthine in the cytosol. Purine-nucleoside phosphorylase (Xanthosine) (EC 2.4.2.1), encoded by WP_003878986.1.
- Adenosine + Phosphate <-> Adenine + Alpha-D-Ribose 1-phosphate in the cytosol. Purine-nucleoside phosphorylase (Adenosine) (EC 2.4.2.1), encoded by WP_003878986.1.
- Adenine + H+ + H2O -> Hypoxanthine + Ammonium in the cytosol. Adenine deaminase (EC 3.5.4.2), encoded by WP_019305623.1.
- Adenine + 5-Phospho-alpha-D-ribose 1-diphosphate -> AMP + Diphosphate in the cytosol. Adenine phosphoribosyltransferase (EC 2.4.2.8), encoded by WP_003872676.1.
- Guanosine + Phosphate <-> Guanine + Alpha-D-Ribose 1-phosphate in the cytosol. Purine-nucleoside phosphorylase (Guanosine) (EC 2.4.2.15), encoded by WP_003878986.1.
- Guanine + 5-Phospho-alpha-D-ribose 1-diphosphate -> GMP + Diphosphate in the cytosol. Guanine phosphoribosyltransferase (EC 2.4.2.8), no gene assigned.
- ATP + GMP <-> ADP + GDP in the cytosol. Guanylate kinase (GMP:ATP) (EC 2.7.4.8), encoded by WP_010949092.1.
- H2O + NAD+ + Xanthine -> H+ + NADH + Urate in the cytosol. Xanthine dehydrogenase (EC 1.17.1.4), encoded by WP_015632580.1.
- AMP + ATP <-> 2 ADP in the cytosol. Adenylate kinase (EC 2.7.4.3), encoded by WP_003879463.1.
- AMP + GTP <-> ADP + GDP in the cytosol. Adentylate kinase (GTP) (EC 2.7.4.4), encoded by WP_003879463.1.
- ATP -> CAMP + Diphosphate in the cytosol. Adenylate cyclase (EC 4.6.1.1), encoded by WP_010949158.1 or WP_010949534.1 or WP_010949628.1 or WP_015632708.1 or WP_019306453.1 or (WP_003873209.1 and WP_010948854.1).
- CAMP + H2O -> AMP + H+ in the cytosol. 3',5'-cyclic-nucleotide phosphodiesterase (EC 3.1.4.53), encoded by WP_003878019.1 or WP_003879476.1.
- Adenosine + ATP -> ADP + AMP + H+ in the cytosol. Adenosine kinase (EC 2.7.1.74), encoded by WP_003878145.1.
- 2 ATP + H+ -> P1,P4-Bis(5'-adenosyl) tetraphosphate + Diphosphate in the cytosol. Ap4A synthetase (EC 2.7.7), encoded by WP_003877103.1 or WP_085978599.1.
- P1,P4-Bis(5'-adenosyl) tetraphosphate + H2O -> 2 ADP + 2 H+ in the cytosol. Ap4A hydrolase (EC 3.6.1.41), encoded by WP_003878557.1.
- ATP + H+ + H2O -> ITP + Ammonium in the cytosol. ATP amine hydrolysis (spontaneous) (EC 3.5.4.18), spontaneous (no gene).
- AMP + ITP <-> ADP + IDP in the cytosol. Adentylate kinase (ITP), encoded by WP_003879463.1.
- H2O + ITP -> H+ + IDP + Phosphate in the cytosol. Nucleoside-triphosphatase (ITP) (EC 3.6.1.5), encoded by WP_003878926.1.
- H2O + ITP -> H+ + IMP + Diphosphate in the cytosol. Nucleoside triphosphate pyrophosphorylase (itp) (EC 3.6.1.8), encoded by WP_003873192.1.
- Cytosine + H+ + H2O -> Ammonium + Uracil in the cytosol. Cytosine deaminase (EC 3.5.4.1), encoded by WP_003874139.1.
- 5-Phospho-alpha-D-ribose 1-diphosphate + Uracil -> Diphosphate + UMP in the cytosol. Uracil phosphoribosyltransferase (EC 2.4.2.9), encoded by WP_003872565.1 or WP_010949958.1.
- ATP + UMP <-> ADP + UDP in the cytosol. UMP kinase (EC 2.7.4.4), encoded by WP_003876328.1 or WP_010949785.1.
- Cytidine + H+ + H2O -> Ammonium + Uridine in the cytosol. Cytidine deaminase (EC 3.5.4.5), encoded by WP_003874481.1.
- ATP + CMP <-> ADP + CDP in the cytosol. Cytidylate kinase (CMP) (EC 2.7.4.25), encoded by WP_003876328.1.
- ATP + CDP <-> ADP + CTP in the cytosol. Nucleoside-diphosphate kinase (ATP:CDP) (EC 2.7.4.6), encoded by WP_003875860.1.
- CTP + H2O -> CDP + H+ + Phosphate in the cytosol. Nucleoside-triphosphatase (CTP) (EC 3.6.1.5), encoded by WP_003878926.1.
- CDP + Reduced thioredoxin -> DCDP + H2O + Oxidized thioredoxin in the cytosol. Ribonucleoside-diphosphate reductase (CDP) (EC 1.17.4.1), encoded by WP_003874359.1 or WP_003877663.1 or (WP_003874940.1 and WP_029245138.1).
- ATP + DCMP <-> ADP + DCDP in the cytosol. Cytidylate kinase (dCMP) (EC 2.7.4.25), encoded by WP_003876328.1.
- ATP + DCDP <-> ADP + DCTP in the cytosol. Nucleoside-diphosphate kinase (ATP:dCDP) (EC 2.7.4.6), encoded by WP_003875860.1.
- DCTP + H+ + H2O -> DUTP + Ammonium in the cytosol. DCTP deaminase (EC 3.5.4.13), encoded by WP_003879212.1.
- DUTP + H2O -> DUMP + H+ + Diphosphate in the cytosol. DUTP diphosphatase (EC 3.6.1.23), encoded by WP_003875248.1 or WP_003875359.1.
- DUMP + 5,10-Methylenetetrahydrofolate -> 7,8-Dihydrofolate + DTMP in the cytosol. Thymidylate synthase (EC 2.1.1.45), encoded by WP_003874456.1 or WP_003875188.1 or WP_003878641.1.
- ATP + DTMP <-> ADP + DTDP in the cytosol. DTMP kinase (EC 2.7.4.9), encoded by WP_003874565.1.
- ATP + DTDP <-> ADP + DTTP in the cytosol. Nucleoside-diphosphate kinase (ATP:dTDP) (EC 2.7.4.6), encoded by WP_003875860.1.
- DTTP + H2O -> DTMP + H+ + Diphosphate in the cytosol. Nucleoside triphosphate pyrophosphorylase (dttp) (EC 3.6.1.19), encoded by WP_003875359.1 or WP_003877539.1.
- ATP + DUDP <-> ADP + DUTP in the cytosol. Nucleoside-diphosphate kinase (ATP:dUDP) (EC 2.7.4.6), encoded by WP_003875860.1.
- DCTP + H2O -> DCMP + H+ + Diphosphate in the cytosol. Nucleoside triphosphate pyrophosphorylase (dctp) (EC 3.6.1.65), encoded by WP_003875019.1 or WP_003875359.1 or WP_003877539.1 or WP_003878498.1.
- CTP + H2O -> CMP + H+ + Diphosphate in the cytosol. Nucleoside triphosphate pyrophosphorylase (ctp) (EC 3.6.1.8), encoded by WP_003875019.1 or WP_003877539.1 or WP_003878498.1.
- CTP + Flavodoxin (reduced) - obsolete -> DCTP + H2O + Flavodoxin (oxidized) - obsolete in the cytosol. Ribonucleoside-triphosphate reductase (CTP) (flavodoxin), no gene assigned.
- 2 GTP -> 2 Diphosphate + Cyclic diguanosine monophosphate in the cytosol. Diguanylate cyclase, encoded by WP_003877497.1 or WP_003877517.1 or WP_003877976.1 or WP_003878429.1 or WP_007168097.1.
- GTP + 2 H2O -> GMP + 2 H+ + 2 Phosphate in the cytosol. GTP diphosphohydrolase (EC 3.6.1.5), encoded by WP_003877578.1.
- GTP + H+ + H2O -> Ammonium + XTP in the cytosol. GTP amine hydrolysis (spontaneous), spontaneous (no gene).
- H2O + XTP -> H+ + Diphosphate + Xanthosine 5'-phosphate in the cytosol. Nucleoside triphosphate pyrophosphorylase (xtp) (EC 3.6.1.66), encoded by WP_003873192.1.
- GTP -> 3',5'-Cyclic GMP + Diphosphate in the cytosol. Guanylate cyclase (EC 4.6.1.2), encoded by WP_010949534.1 or WP_015632708.1.
- 3',5'-Cyclic GMP + H2O -> GMP + H+ in the cytosol. 3',5'-cyclic-nucleotide phosphodiesterase (EC 3.1.4.35), encoded by WP_003878019.1 or WP_003879476.1.
- H2O + 5-Phosphoguanylyl(3->5)guanosine -> 2 GMP + H+ in the cytosol. Linear diguanylate phosphodiesterase, no gene assigned.
- ATP + GDP <-> ADP + GTP in the cytosol. Nucleoside-diphosphate kinase (ATP:GDP) (EC 2.7.4.6), encoded by WP_003875860.1.
- ATP + UDP <-> ADP + UTP in the cytosol. Nucleoside-diphosphate kinase (ATP:UDP) (EC 2.7.4.6), encoded by WP_003875860.1.
- H2O + UTP -> H+ + Diphosphate + UMP in the cytosol. Nucleoside triphosphate pyrophosphorylase (utp) (EC 3.6.1.8), encoded by WP_003877539.1.
- ATP + H+ + Nicotinate D-ribonucleotide <-> Deamino-NAD+ + Diphosphate in the cytosol. Nicotinate-nucleotide adenylyltransferase (EC 2.7.7.18), encoded by WP_010949532.1.
- GTP + H2O -> GDP + H+ + Phosphate in the cytosol. Nucleoside-triphosphatase (GTP) (EC 3.6.5.6), encoded by WP_003878926.1.
- GTP + H2O -> GMP + H+ + Diphosphate in the cytosol. Nucleoside triphosphate pyrophosphorylase (gtp) (EC 3.6.1.8), encoded by WP_003877539.1 or WP_003879272.1.
- ATP + H2O -> AMP + H+ + Diphosphate in the cytosol. Nucleoside triphosphate pyrophosphorylase (atp) (EC 3.6.1.8), encoded by WP_003877539.1.
- GTP + H2O -> Guanosine + Inorganic triphosphate in the cytosol. Nucleoside triphosphate tripolyhydrolase, encoded by WP_003872507.1.
- ADP + Reduced thioredoxin -> DADP + H2O + Oxidized thioredoxin in the cytosol. Ribonucleoside-diphosphate reductase (ADP) (EC 1.17.4.1), encoded by WP_003874359.1 or WP_003877663.1.
- ATP + DAMP <-> ADP + DADP in the cytosol. Deoxyadenylate kinase (EC 2.7.4.3), encoded by WP_003874351.1.
- ATP + DADP <-> ADP + DATP in the cytosol. Nucleoside-diphosphate kinase (ATP:dADP) (EC 2.7.4.6), encoded by WP_003875860.1.
- DATP + H2O -> DAMP + H+ + Diphosphate in the cytosol. Nucleoside triphosphate pyrophosphorylase (datp) (EC 3.6.1.19), encoded by WP_003873717.1 or WP_003877539.1.
- GDP + Reduced thioredoxin -> DGDP + H2O + Oxidized thioredoxin in the cytosol. Ribonucleoside-diphosphate reductase (GDP) (EC 1.17.4.1), encoded by WP_003874359.1 or WP_003877663.1 or (WP_003874940.1 and WP_029245138.1).
- ATP + DGMP <-> ADP + DGDP in the cytosol. Deoxyguanylate kinase (dGMP:ATP) (EC 2.7.4.8), encoded by WP_010949092.1.
- ATP + DGDP <-> ADP + DGTP in the cytosol. Nucleoside-diphosphate kinase (ATP:dGDP) (EC 2.7.4.6), encoded by WP_003875860.1.
- DGTP + H2O -> DGMP + H+ + Diphosphate in the cytosol. Nucleoside triphosphate pyrophosphorylase (dgtp) (EC 3.6.1.19), encoded by WP_003877539.1 or WP_003879272.1.
- DGTP + H2O -> Deoxyguanosine + Inorganic triphosphate in the cytosol. Nucleoside triphosphate tripolyhydrolase (EC 3.1.5.1), encoded by WP_003872507.1.
- Reduced thioredoxin + UDP -> DUDP + H2O + Oxidized thioredoxin in the cytosol. Ribonucleoside-diphosphate reductase (UDP) (EC 1.17.4.1), encoded by WP_003874359.1 or WP_003877663.1.
- ATP + Thymidine -> ADP + DTMP + H+ in the cytosol. Thymidine kinase (ATP:thymidine) (EC 2.7.1.21), no gene assigned.